Cardiolipin Biosynthesis CL(a-13:0/i-18:0/i-19:0/a-21:0)[rac] (SMP0522729)

Organism: Mus musculus
Category: Metabolite Pathway / Metabolic

Description
Cardiolipin (CL) is an important component of the inner mitochondrial membrane where it constitutes about 20% of the total lipid composition. It is essential for the optimal function of numerous enzymes that are involved in mitochondrial energy metabolism (Wikipedia). Cardiolipin biosynthesis occurs mainly in the mitochondria, but there also exists an alternative synthesis route for CDP-diacylglycerol that takes place in the endoplasmic reticulum. This second route may supplement this pathway. All membrane-localized enzymes are coloured dark green in the image. First, dihydroxyacetone phosphate (or glycerone phosphate) from glycolysis is used by the cytosolic enzyme glycerol-3-phosphate dehydrogenase [NAD(+)] to synthesize sn-glycerol 3-phosphate. Second, the mitochondrial outer membrane enzyme glycerol-3-phosphate acyltransferase esterifies an acyl-group to the sn-1 position of sn-glycerol 3-phosphate to form 1-acyl-sn-glycerol 3-phosphate (lysophosphatidic acid or LPA). Third, the enzyme 1-acyl-sn-glycerol-3-phosphate acyltransferase converts LPA into phosphatidic acid (PA or 1,2-diacyl-sn-glycerol 3-phosphate) by esterifying an acyl-group to the sn-2 position of the glycerol backbone. PA is then transferred to the inner mitochondrial membrane to continue cardiolipin synthesis. Fourth, magnesium-dependent phosphatidate cytidylyltransferase catalyzes the conversion of PA into CDP-diacylglycerol. Fifth, CDP-diacylglycerol--glycerol-3-phosphate 3-phosphatidyltransferase synthesizes phosphatidylglycerophosphate (PGP). Sixth, phosphatidylglycerophosphatase and protein-tyrosine phosphatase dephosphorylates PGP to form phosphatidylglycerol (PG). Last, cardiolipin synthase catalyzes the synthesis of cardiolipin by transferring a phosphatidyl group from a second CDP-diacylglycerol to PG. It requires a divalent metal cation cofactor.

References
PMID 3027100, PMID 3755721, PMID 3015943, PMID 1721057, PMID 16682971, PMID 16141072